# Biosynthesis of secondary metabolites - Halapricum desulfuricans (part 1 of 2)
KEGG pathway hds01110
Organism: Halapricum desulfuricans (Prokaryotes > Archaea > Methanobacteriota > Halapricum)
Projected from a reference pathway through KEGG orthologs, so not all of it need apply to this organism.
Class: Pathway map

[Valine/isoleucine biosynthesis, pyruvate => valine / 2-oxobutanoate => isoleucine (module M00019, complete in this genome)]
Step 1: Pyruvate <=> (S)-2-Acetolactate. (S)-2-Acetolactate + CO2 <=> 2 Pyruvate (R00226, EC 2.2.1.6). Catalysed by acetolactate synthase I/II/III large subunit: ilvB (HSR122_2404), ilvB2 (HSR122_2512); acetolactate synthase I/III small subunit: ilvH (HSR122_2405).
Step 2: (S)-2-Acetolactate <=> 3-Hydroxy-3-methyl-2-oxobutanoic acid (R05071, EC 1.1.1.86). Catalysed by ketol-acid reductoisomerase: ilvC (HSR122_2406).
Step 3: 3-Hydroxy-3-methyl-2-oxobutanoic acid <=> (R)-2,3-Dihydroxy-3-methylbutanoate. (R)-2,3-Dihydroxy-3-methylbutanoate + NADP+ <=> 3-Hydroxy-3-methyl-2-oxobutanoic acid + NADPH + H+ (R04440, EC 1.1.1.86). Catalysed by ketol-acid reductoisomerase: ilvC.
* Alternative to steps 2-3: (S)-2-Acetolactate => (R)-2,3-Dihydroxy-3-methylbutanoate. (R)-2,3-Dihydroxy-3-methylbutanoate + NADP+ <=> (S)-2-Acetolactate + NADPH + H+ (R04439, EC 1.1.1.86). Catalysed by ketol-acid reductoisomerase: ilvC.
Step 4: (R)-2,3-Dihydroxy-3-methylbutanoate <=> 3-Methyl-2-oxobutanoic acid. (R)-2,3-Dihydroxy-3-methylbutanoate <=> 3-Methyl-2-oxobutanoic acid + H2O (R04441, EC 4.2.1.9). Catalysed by dihydroxy-acid dehydratase: ilvD (HSR122_1254), ilvD2 (HSR122_2066).
Step 5: 3-Methyl-2-oxobutanoic acid <=> L-Valine. L-Valine + 2-Oxoglutarate <=> 3-Methyl-2-oxobutanoic acid + L-Glutamate (R01214, EC 2.6.1.42). Catalysed by branched-chain amino acid aminotransferase: ilvE (HSR122_1035), ilvE2 (HSR122_2307).
Step 6: New starting compound: 2-Oxobutanoate <=> (S)-2-Aceto-2-hydroxybutanoate. Pyruvate + 2-Oxobutanoate <=> (S)-2-Aceto-2-hydroxybutanoate + CO2 (R08648, EC 2.2.1.6). Catalysed by acetolactate synthase I/II/III large subunit: ilvB, ilvB2; acetolactate synthase I/III small subunit: ilvH.
Step 7: (S)-2-Aceto-2-hydroxybutanoate <=> (R)-3-Hydroxy-3-methyl-2-oxopentanoate (R05069, EC 1.1.1.86). Catalysed by ketol-acid reductoisomerase: ilvC.
Step 8: (R)-3-Hydroxy-3-methyl-2-oxopentanoate <=> (R)-2,3-Dihydroxy-3-methylpentanoate. (R)-2,3-Dihydroxy-3-methylpentanoate + NADP+ <=> (R)-3-Hydroxy-3-methyl-2-oxopentanoate + NADPH + H+ (R05068, EC 1.1.1.86). Catalysed by ketol-acid reductoisomerase: ilvC.
Step 9: (R)-2,3-Dihydroxy-3-methylpentanoate <=> (S)-3-Methyl-2-oxopentanoic acid. (R)-2,3-Dihydroxy-3-methylpentanoate <=> (S)-3-Methyl-2-oxopentanoic acid + H2O (R05070, EC 4.2.1.9). Catalysed by dihydroxy-acid dehydratase: ilvD, ilvD2.
Step 10: (S)-3-Methyl-2-oxopentanoic acid <=> L-Isoleucine. L-Isoleucine + 2-Oxoglutarate <=> (S)-3-Methyl-2-oxopentanoic acid + L-Glutamate (R02199, EC 2.6.1.42). Catalysed by branched-chain amino acid aminotransferase: ilvE, ilvE2.

[C5 isoprenoid biosynthesis, mevalonate pathway, archaea (module M00849, complete in this genome)]
Step 1: Acetyl-CoA <=> Acetoacetyl-CoA. 2 Acetyl-CoA <=> CoA + Acetoacetyl-CoA (R00238, EC 2.3.1.16, 2.3.1.9). Catalysed by acetyl-CoA C-acetyltransferase: paaJ (HSR122_0807); acetyl-CoA acyltransferase: paaJ2 (HSR122_1544).
Step 2: Acetoacetyl-CoA + Acetyl-CoA <=> (S)-3-Hydroxy-3-methylglutaryl-CoA. (S)-3-Hydroxy-3-methylglutaryl-CoA + CoA <=> Acetyl-CoA + H2O + Acetoacetyl-CoA (R01978, EC 2.3.3.10). Catalysed by hydroxymethylglutaryl-CoA synthase: pksG (HSR122_0572).
Step 3: (S)-3-Hydroxy-3-methylglutaryl-CoA <=> (R)-Mevalonate. (R)-Mevalonate + CoA + 2 NADP+ <=> (S)-3-Hydroxy-3-methylglutaryl-CoA + 2 NADPH + 2 H+ (R02082, EC 1.1.1.34). Catalysed by hydroxymethylglutaryl-CoA reductase (NADPH): hmg1 (HSR122_0368), hmg12 (HSR122_0753).
Step 4: (R)-Mevalonate <=> (R)-5-Phosphomevalonate. ATP + (R)-Mevalonate <=> ADP + (R)-5-Phosphomevalonate (R02245, EC 2.7.1.36). Catalysed by mevalonate kinase: erg12 (HSR122_2116).
Step 5: (R)-5-Phosphomevalonate <=> trans-Anhydromevalonate 5-phosphate. (R)-5-Phosphomevalonate <=> trans-Anhydromevalonate 5-phosphate + H2O (R12894, EC 4.2.1.182). Catalysed by phosphomecalonate degydratase small subunit: HSR122_0650; phosphomecalonate degydratase large subunit: HSR122_0651.
Step 6: trans-Anhydromevalonate 5-phosphate <=> Isopentenyl phosphate. trans-Anhydromevalonate 5-phosphate <=> Isopentenyl phosphate + CO2 (R12895, EC 4.1.1.126). Catalysed by flavin prenyltransferase: ubiX (HSR122_0649); anhydromevalonate phosphate decarboxylase: ubiD (HSR122_0652).
* Alternative to steps 5-6: (R)-5-Phosphomevalonate <=> Isopentenyl phosphate. (R)-5-Phosphomevalonate + ATP <=> Isopentenyl phosphate + ADP + Orthophosphate + CO2 (R10561, EC 4.1.1.99). Catalysed by phosphomevalonate decarboxylase: mvd1 (HSR122_1854).
Step 7: From the product of step 3: (R)-Mevalonate <=> (R)-Mevalonate 3-phosphate. Reaction R10779. No gene is listed for this step.
Step 8: (R)-Mevalonate 3-phosphate <=> (R)-Mevalonate 3,5-bisphosphate. Reaction R10780. No gene is listed for this step.
Step 9: (R)-Mevalonate 3,5-bisphosphate <=> Isopentenyl phosphate. Reaction R10781. No gene is listed for this step.
Step 10: Isopentenyl phosphate <=> Isopentenyl diphosphate. ATP + Isopentenyl phosphate <=> ADP + Isopentenyl diphosphate (R10093, EC 2.7.4.26). Catalysed by isopentenyl phosphate kinase: HSR122_2117.
Step 11: Isopentenyl diphosphate <=> Dimethylallyl diphosphate (R01123, EC 5.3.3.2). Catalysed by isopentenyl-diphosphate Delta-isomerase: idi (HSR122_0238).

[Tryptophan biosynthesis, chorismate => tryptophan (module M00023, complete in this genome)]
Step 1: Chorismate <=> Anthranilate. Chorismate + Ammonia <=> Anthranilate + Pyruvate + H2O (R00985, EC 4.1.3.27). Catalysed by anthranilate synthase component I: trpE (HSR122_0799), trpE2 (HSR122_0982); anthranilate synthase component II: pabA (HSR122_0798), pabA2 (HSR122_0981). Alternatively: Chorismate + L-Glutamine <=> Anthranilate + Pyruvate + L-Glutamate (R00986, EC 4.1.3.27). Catalysed by anthranilate synthase component I: trpE, trpE2; anthranilate synthase component II: pabA, pabA2.
Step 2: Anthranilate <=> N-(5-Phospho-D-ribosyl)anthranilate. N-(5-Phospho-D-ribosyl)anthranilate + Diphosphate <=> Anthranilate + 5-Phospho-alpha-D-ribose 1-diphosphate (R01073, EC 2.4.2.18). Catalysed by anthranilate phosphoribosyltransferase: trpD (HSR122_0801).
Step 3: N-(5-Phospho-D-ribosyl)anthranilate <=> 1-(2-Carboxyphenylamino)-1-deoxy-D-ribulose 5-phosphate (R03509, EC 5.3.1.24). Catalysed by phosphoribosylanthranilate isomerase: trpF (HSR122_0800).
Step 4: 1-(2-Carboxyphenylamino)-1-deoxy-D-ribulose 5-phosphate <=> Indoleglycerol phosphate. 1-(2-Carboxyphenylamino)-1-deoxy-D-ribulose 5-phosphate <=> Indoleglycerol phosphate + CO2 + H2O (R03508, EC 4.1.1.48). Catalysed by indole-3-glycerol phosphate synthase: trpC (HSR122_0494).
Step 5: Indoleglycerol phosphate <=> L-Tryptophan. L-Serine + Indoleglycerol phosphate <=> L-Tryptophan + D-Glyceraldehyde 3-phosphate + H2O (R02722, EC 4.2.1.20). Catalysed by tryptophan synthase alpha chain: trpA (HSR122_0492); tryptophan synthase beta chain: trpB (HSR122_0493), trpB2 (HSR122_1743).

[Threonine biosynthesis, aspartate => homoserine => threonine (module M00018, complete in this genome)]
Step 1: L-Aspartate <=> 4-Phospho-L-aspartate. ATP + L-Aspartate <=> ADP + 4-Phospho-L-aspartate (R00480, EC 2.7.2.4). Catalysed by aspartate kinase: lysC (HSR122_2619).
Step 2: 4-Phospho-L-aspartate <=> L-Aspartate 4-semialdehyde. L-Aspartate 4-semialdehyde + Orthophosphate + NADP+ <=> 4-Phospho-L-aspartate + NADPH + H+ (R02291, EC 1.2.1.11). Catalysed by aspartate-semialdehyde dehydrogenase: asd (HSR122_1305).
Step 3: L-Aspartate 4-semialdehyde <=> L-Homoserine. L-Homoserine + NAD+ <=> L-Aspartate 4-semialdehyde + NADH + H+ (R01773, EC 1.1.1.3). Catalysed by homoserine dehydrogenase: thrA (HSR122_2829), thrA2 (HSR122_2832). Alternatively: L-Homoserine + NADP+ <=> L-Aspartate 4-semialdehyde + NADPH + H+ (R01775, EC 1.1.1.3). Catalysed by homoserine dehydrogenase: thrA, thrA2.
Step 4: L-Homoserine <=> O-Phospho-L-homoserine. ATP + L-Homoserine <=> ADP + O-Phospho-L-homoserine (R01771, EC 2.7.1.39). Catalysed by homoserine kinase: thrB (HSR122_1323).
Step 5: O-Phospho-L-homoserine <=> L-Threonine. O-Phospho-L-homoserine + H2O <=> L-Threonine + Orthophosphate (R01466, EC 4.2.3.1). Catalysed by threonine synthase: thrC (HSR122_2297), thrC2 (HSR122_2392), thrC3 (HSR122_2926).

[Bacterioruberin biosynthesis, archaea, lycopene => bacterioruberin (module M01041, complete in this genome)]
Step 1: Lycopene <=> Dihydroisopentenyldehydrorhodopin. Dimethylallyl diphosphate + Lycopene + H2O <=> Dihydroisopentenyldehydrorhodopin + Diphosphate (R12285, EC 2.5.1.150). Catalysed by lycopene elongase/hydratase (dihydrobisanhydrobacterioruberin-forming): ubiA (HSR122_2629).
Step 2: Dihydroisopentenyldehydrorhodopin <=> Isopentenyldehydrorhodopin. Dihydroisopentenyldehydrorhodopin + Acceptor <=> Isopentenyldehydrorhodopin + Reduced acceptor (R12708, EC 1.3.99.37). Catalysed by 1-hydroxy-2-isopentenylcarotenoid 3,4-desaturase: HSR122_0174, HSR122_2630.
Step 3: Isopentenyldehydrorhodopin <=> Dihydrobisanhydrobacterioruberin. Dimethylallyl diphosphate + Isopentenyldehydrorhodopin + H2O <=> Dihydrobisanhydrobacterioruberin + Diphosphate (R12286, EC 2.5.1.150). Catalysed by lycopene elongase/hydratase (dihydrobisanhydrobacterioruberin-forming): ubiA.
Step 4: Dihydrobisanhydrobacterioruberin <=> Bisanhydrobacterioruberin. Dihydrobisanhydrobacterioruberin + Acceptor <=> Bisanhydrobacterioruberin + Reduced acceptor (R12709, EC 1.3.99.37). Catalysed by 1-hydroxy-2-isopentenylcarotenoid 3,4-desaturase: HSR122_0174, HSR122_2630.
Step 5: Bisanhydrobacterioruberin <=> Monoanhydrobacterioruberin. Monoanhydrobacterioruberin <=> Bisanhydrobacterioruberin + H2O (R12712, EC 4.2.1.161). Catalysed by bisanhydrobacterioruberin hydratase: HSR122_2628.
Step 6: Monoanhydrobacterioruberin <=> Bacterioruberin. Bacterioruberin <=> Monoanhydrobacterioruberin + H2O (R12711, EC 4.2.1.161). Catalysed by bisanhydrobacterioruberin hydratase: HSR122_2628.

[Leucine biosynthesis, 2-oxoisovalerate => 2-oxoisocaproate (module M00432, complete in this genome)]
Step 1: 3-Methyl-2-oxobutanoic acid + Acetyl-CoA <=> alpha-Isopropylmalate. alpha-Isopropylmalate + CoA <=> Acetyl-CoA + 3-Methyl-2-oxobutanoic acid + H2O (R01213, EC 2.3.3.13). Catalysed by 2-isopropylmalate synthase: leuA (HSR122_2402).
Step 2: alpha-Isopropylmalate <=> (2R,3S)-3-Isopropylmalate. alpha-Isopropylmalate <=> 2-Isopropylmaleate + H2O (R03968, EC 4.2.1.33). Catalysed by 3-isopropylmalate/(R)-2-methylmalate dehydratase large subunit: leuC (HSR122_2407); 3-isopropylmalate/(R)-2-methylmalate dehydratase small subunit: leuD (HSR122_2408). Then: (2R,3S)-3-Isopropylmalate <=> 2-Isopropylmaleate + H2O (R04001, EC 4.2.1.33). Catalysed by 3-isopropylmalate/(R)-2-methylmalate dehydratase large subunit: leuC; 3-isopropylmalate/(R)-2-methylmalate dehydratase small subunit: leuD.
Step 3: (2R,3S)-3-Isopropylmalate => 4-Methyl-2-oxopentanoate. (2R,3S)-3-Isopropylmalate + NAD+ <=> (2S)-2-Isopropyl-3-oxosuccinate + NADH + H+ (R04426, EC 1.1.1.85). Catalysed by 3-isopropylmalate dehydrogenase: leuB (HSR122_0871). Then: 4-Methyl-2-oxopentanoate + CO2 <=> (2S)-2-Isopropyl-3-oxosuccinate (R01652). Non-enzymatic.

[C10-C20 isoprenoid biosynthesis, bacteria (module M00364, complete in this genome)]
Step 1: Dimethylallyl diphosphate + Isopentenyl diphosphate <=> Geranyl diphosphate. Dimethylallyl diphosphate + Isopentenyl diphosphate <=> Diphosphate + Geranyl diphosphate (R01658, EC 2.5.1.1). Catalysed by geranylgeranyl diphosphate synthase, type I: ispA2 (HSR122_1746), ispA (HSR122_0157), ispA3 (HSR122_2439).
Step 2: Geranyl diphosphate + Isopentenyl diphosphate <=> trans,trans-Farnesyl diphosphate. Geranyl diphosphate + Isopentenyl diphosphate <=> Diphosphate + trans,trans-Farnesyl diphosphate (R02003, EC 2.5.1.10). Catalysed by geranylgeranyl diphosphate synthase, type I: ispA2, ispA, ispA3.
Step 3: trans,trans-Farnesyl diphosphate + Isopentenyl diphosphate <=> Geranylgeranyl diphosphate. trans,trans-Farnesyl diphosphate + Isopentenyl diphosphate <=> Diphosphate + Geranylgeranyl diphosphate (R02061, EC 2.5.1.29). Catalysed by geranylgeranyl diphosphate synthase, type I: ispA2, ispA, ispA3.

[Cysteine biosynthesis, serine => cysteine (module M00021, complete in this genome)]
Step 1: L-Serine <=> O-Acetyl-L-serine. L-Serine + Acetyl-CoA <=> O-Acetyl-L-serine + CoA (R00586, EC 2.3.1.30). Catalysed by serine O-acetyltransferase: cysE (HSR122_2248), cysE2 (HSR122_3018).
Step 2: O-Acetyl-L-serine + Hydrogen sulfide <=> L-Cysteine. O-Acetyl-L-serine + Hydrogen sulfide <=> L-Cysteine + Acetate (R00897, EC 2.5.1.47). Catalysed by cysteine synthase: cysK (HSR122_1036), cysK2 (HSR122_2376).

[Histidine biosynthesis, PRPP => histidine (module M00026, partly present)]
Step 1: 5-Phospho-alpha-D-ribose 1-diphosphate <=> 1-(5-Phospho-D-ribosyl)-ATP. 1-(5-Phospho-D-ribosyl)-ATP + Diphosphate <=> ATP + 5-Phospho-alpha-D-ribose 1-diphosphate (R01071, EC 2.4.2.17). Catalysed by ATP phosphoribosyltransferase: hisG (HSR122_2125).
Step 2: 1-(5-Phospho-D-ribosyl)-ATP <=> Phosphoribosyl-AMP. 1-(5-Phospho-D-ribosyl)-ATP + H2O <=> Phosphoribosyl-AMP + Diphosphate (R04035, EC 3.6.1.31). Catalysed by phosphoribosyl-ATP pyrophosphohydrolase: hisI (HSR122_2817).
Step 3: Phosphoribosyl-AMP <=> 5-(5-Phospho-D-ribosylaminoformimino)-1-(5-phosphoribosyl)-imidazole-4-carboxamide. Phosphoribosyl-AMP + H2O <=> 5-(5-Phospho-D-ribosylaminoformimino)-1-(5-phosphoribosyl)-imidazole-4-carboxamide (R04037, EC 3.5.4.19). Catalysed by phosphoribosyl-AMP cyclohydrolase: hisI2 (HSR122_2996).
Step 4: 5-(5-Phospho-D-ribosylaminoformimino)-1-(5-phosphoribosyl)-imidazole-4-carboxamide <=> N-(5'-Phospho-D-1'-ribulosylformimino)-5-amino-1-(5''-phospho-D-ribosyl)-4-imidazolecarboxamide (R04640, EC 5.3.1.16). Catalysed by phosphoribosylformimino-5-aminoimidazole carboxamide ribotide isomerase: hisA (HSR122_2704).
Step 5: N-(5'-Phospho-D-1'-ribulosylformimino)-5-amino-1-(5''-phospho-D-ribosyl)-4-imidazolecarboxamide <=> D-erythro-1-(Imidazol-4-yl)glycerol 3-phosphate. N-(5'-Phospho-D-1'-ribulosylformimino)-5-amino-1-(5''-phospho-D-ribosyl)-4-imidazolecarboxamide + L-Glutamine <=> D-erythro-1-(Imidazol-4-yl)glycerol 3-phosphate + 1-(5'-Phosphoribosyl)-5-amino-4-imidazolecarboxamide + L-Glutamate (R04558, EC 4.3.2.10). Catalysed by imidazole glycerol-phosphate synthase subunit HisF: hisF (HSR122_2356); imidazole glycerol-phosphate synthase subunit HisH: hisH (HSR122_2894).
Step 6: D-erythro-1-(Imidazol-4-yl)glycerol 3-phosphate <=> 3-(Imidazol-4-yl)-2-oxopropyl phosphate. D-erythro-1-(Imidazol-4-yl)glycerol 3-phosphate <=> 3-(Imidazol-4-yl)-2-oxopropyl phosphate + H2O (R03457, EC 4.2.1.19). Catalysed by imidazoleglycerol-phosphate dehydratase: hisB (HSR122_2709).
Step 7: 3-(Imidazol-4-yl)-2-oxopropyl phosphate <=> L-Histidinol phosphate. L-Histidinol phosphate + 2-Oxoglutarate <=> 3-(Imidazol-4-yl)-2-oxopropyl phosphate + L-Glutamate (R03243, EC 2.6.1.9). Catalysed by histidinol-phosphate aminotransferase: hisC (HSR122_0815).
Step 8: L-Histidinol phosphate <=> L-Histidinol. Reaction R03013. No gene is listed for this step.
Step 9: L-Histidinol <=> L-Histidinal. L-Histidinol + NAD+ <=> L-Histidinal + NADH + H+ (R03012, EC 1.1.1.23). Catalysed by histidinol dehydrogenase: hisD (HSR122_1681).
Step 10: L-Histidinal <=> L-Histidine. L-Histidinal + H2O + NAD+ <=> L-Histidine + NADH + H+ (R01163, EC 1.1.1.23). Catalysed by histidinol dehydrogenase: hisD.

[Heme biosynthesis, plants and bacteria, glutamate => heme (module M00121, partly present)]
Step 1: L-Glutamate <=> L-Glutamyl-tRNA(Glu). tRNA(Glu) + L-Glutamate + ATP <=> L-Glutamyl-tRNA(Glu) + Diphosphate + AMP (R05578, EC 6.1.1.17). Catalysed by glutamyl-tRNA synthetase: glnS (HSR122_1952).
Step 2: L-Glutamyl-tRNA(Glu) <=> (S)-4-Amino-5-oxopentanoate. L-Glutamyl-tRNA(Glu) + NADPH + H+ <=> (S)-4-Amino-5-oxopentanoate + tRNA(Glu) + NADP+ (R04109, EC 1.2.1.70). Catalysed by glutamyl-tRNA reductase: hemA (HSR122_1528).
Step 3: (S)-4-Amino-5-oxopentanoate <=> 5-Aminolevulinate. 5-Aminolevulinate <=> (S)-4-Amino-5-oxopentanoate (R02272, EC 5.4.3.8). Catalysed by glutamate-1-semialdehyde 2,1-aminomutase: hemL (HSR122_1014).
Step 4: 5-Aminolevulinate <=> Porphobilinogen. 2 5-Aminolevulinate <=> Porphobilinogen + 2 H2O (R00036, EC 4.2.1.24). Catalysed by porphobilinogen synthase: hemB (HSR122_2582).
Step 5: Porphobilinogen <=> Hydroxymethylbilane. 4 Porphobilinogen + H2O <=> Hydroxymethylbilane + 4 Ammonia (R00084, EC 2.5.1.61). Catalysed by hydroxymethylbilane synthase: hemC (HSR122_2476).
Step 6: Hydroxymethylbilane <=> Uroporphyrinogen III. Hydroxymethylbilane <=> Uroporphyrinogen III + H2O (R03165, EC 4.2.1.75). Catalysed by uroporphyrinogen-III synthase: hemD (HSR122_2477).
Step 7: Uroporphyrinogen III <=> Coproporphyrinogen III. Uroporphyrinogen III <=> Coproporphyrinogen III + 4 CO2 (R03197, EC 4.1.1.37). Catalysed by uroporphyrinogen decarboxylase: hemE (HSR122_2236).
Step 8: Coproporphyrinogen III <=> Protoporphyrinogen IX. Reaction R03220 or R06895. No gene is listed for this step.
Step 9: Protoporphyrinogen IX <=> Protoporphyrin. Protoporphyrinogen IX + 3 Oxygen <=> Protoporphyrin + 3 Hydrogen peroxide (R03222, EC 1.3.3.4). Catalysed by protoporphyrinogen/coproporphyrinogen III oxidase: hemY2 (HSR122_2479).
Step 10: Protoporphyrin <=> Heme. Protoporphyrin + Fe2+ <=> Heme + 2 H+ (R00310, EC 4.98.1.1). Catalysed by protoporphyrin/coproporphyrin ferrochelatase: hemH (HSR122_2238).

[Lysine biosynthesis, DAP aminotransferase pathway, aspartate => lysine (module M00527, partly present)]
Step 1: L-Aspartate <=> 4-Phospho-L-aspartate. Reaction R00480 (lysC), as in step 1 of module M00018.
Step 2: 4-Phospho-L-aspartate <=> L-Aspartate 4-semialdehyde. Reaction R02291 (asd), as in step 2 of module M00018.
Step 3: L-Aspartate 4-semialdehyde <=> (2S,4S)-4-Hydroxy-2,3,4,5-tetrahydrodipicolinate. L-Aspartate 4-semialdehyde + Pyruvate <=> (2S,4S)-4-Hydroxy-2,3,4,5-tetrahydrodipicolinate + H2O (R10147, EC 4.3.3.7). Catalysed by 4-hydroxy-tetrahydrodipicolinate synthase: dapA (HSR122_2799).
Step 4: (2S,4S)-4-Hydroxy-2,3,4,5-tetrahydrodipicolinate <=> 2,3,4,5-Tetrahydrodipicolinate. 2,3,4,5-Tetrahydrodipicolinate + NAD+ + H2O <=> (2S,4S)-4-Hydroxy-2,3,4,5-tetrahydrodipicolinate + NADH + H+ (R04198, EC 1.17.1.8). Catalysed by 4-hydroxy-tetrahydrodipicolinate reductase: dapB (HSR122_2798). Alternatively: 2,3,4,5-Tetrahydrodipicolinate + NADP+ + H2O <=> (2S,4S)-4-Hydroxy-2,3,4,5-tetrahydrodipicolinate + NADPH + H+ (R04199, EC 1.17.1.8). Catalysed by 4-hydroxy-tetrahydrodipicolinate reductase: dapB.
Step 5: 2,3,4,5-Tetrahydrodipicolinate <=> LL-2,6-Diaminoheptanedioate. Reaction R07613. No gene is listed for this step.
Step 6: LL-2,6-Diaminoheptanedioate <=> meso-2,6-Diaminoheptanedioate (R02735, EC 5.1.1.7). Catalysed by diaminopimelate epimerase: dapF (HSR122_2823).
Step 7: meso-2,6-Diaminoheptanedioate <=> L-Lysine. meso-2,6-Diaminoheptanedioate <=> L-Lysine + CO2 (R00451, EC 4.1.1.20). Catalysed by diaminopimelate decarboxylase: lysA (HSR122_2824).

[Menaquinone biosynthesis, chorismate (+ polyprenyl-PP) => menaquinol (module M00116, partly present)]
Step 1: Chorismate <=> Isochorismate (R01717, EC 5.4.4.2). Catalysed by menaquinone-specific isochorismate synthase: menF (HSR122_2648).
Step 2: Isochorismate <=> 2-Succinyl-5-enolpyruvyl-6-hydroxy-3-cyclohexene-1-carboxylate. Isochorismate + 2-Oxoglutarate <=> 2-Succinyl-5-enolpyruvyl-6-hydroxy-3-cyclohexene-1-carboxylate + CO2 (R08165, EC 2.2.1.9). Catalysed by 2-succinyl-5-enolpyruvyl-6-hydroxy-3-cyclohexene-1-carboxylate synthase: menD (HSR122_2647).
Step 3: 2-Succinyl-5-enolpyruvyl-6-hydroxy-3-cyclohexene-1-carboxylate <=> (1R,6R)-6-Hydroxy-2-succinylcyclohexa-2,4-diene-1-carboxylate. Reaction R08166. No gene is listed for this step.
Step 4: (1R,6R)-6-Hydroxy-2-succinylcyclohexa-2,4-diene-1-carboxylate <=> 2-Succinylbenzoate. 2-Succinylbenzoate + H2O <=> (1R,6R)-6-Hydroxy-2-succinylcyclohexa-2,4-diene-1-carboxylate (R04031, EC 4.2.1.113). Catalysed by o-succinylbenzoate synthase: rspA2 (HSR122_2642).
Step 5: 2-Succinylbenzoate <=> 2-Succinylbenzoyl-CoA. ATP + 2-Succinylbenzoate + CoA <=> AMP + Diphosphate + 2-Succinylbenzoyl-CoA (R04030, EC 6.2.1.26). Catalysed by o-succinylbenzoate---CoA ligase: caiC2 (HSR122_2641).
Step 6: 2-Succinylbenzoyl-CoA <=> 1,4-Dihydroxy-2-naphthoyl-CoA. 2-Succinylbenzoyl-CoA <=> 1,4-Dihydroxy-2-naphthoyl-CoA + H2O (R07263, EC 4.1.3.36). Catalysed by naphthoate synthase: menB (HSR122_2645).
Step 7: 1,4-Dihydroxy-2-naphthoyl-CoA <=> 1,4-Dihydroxy-2-naphthoate. Reaction R07262. No gene is listed for this step.
Step 8: 1,4-Dihydroxy-2-naphthoate + all-trans-Polyprenyl diphosphate <=> Demethylmenaquinol. all-trans-Polyprenyl diphosphate + 1,4-Dihydroxy-2-naphthoate <=> Demethylmenaquinol + Diphosphate + CO2 (R10757, EC 2.5.1.74). Catalysed by 1,4-dihydroxy-2-naphthoate polyprenyltransferase: menA2 (HSR122_2643).
Step 9: Demethylmenaquinol <=> Menaquinol. Reaction R09736. No gene is listed for this step.

[Shikimate pathway, phosphoenolpyruvate + erythrose-4P => chorismate (module M00022, partly present)]
Step 1: Phosphoenolpyruvate + D-Erythrose 4-phosphate <=> 2-Dehydro-3-deoxy-D-arabino-heptonate 7-phosphate. Reaction R01826. No gene is listed for this step.
Step 2: 2-Dehydro-3-deoxy-D-arabino-heptonate 7-phosphate <=> 3-Dehydroquinate. Reaction R03083. No gene is listed for this step.
Step 3: 3-Dehydroquinate <=> 3-Dehydroshikimate. 3-Dehydroquinate <=> 3-Dehydroshikimate + H2O (R03084, EC 4.2.1.10). Catalysed by 3-dehydroquinate dehydratase I: aroD (HSR122_2607).
Step 4: 3-Dehydroshikimate <=> Shikimate. Shikimate + NADP+ <=> 3-Dehydroshikimate + NADPH + H+ (R02413, EC 1.1.1.25). Catalysed by shikimate dehydrogenase: aroE (HSR122_0984).
Step 5: Shikimate <=> Shikimate 3-phosphate. ATP + Shikimate <=> ADP + Shikimate 3-phosphate (R02412, EC 2.7.1.71). Catalysed by shikimate kinase: aroK2 (HSR122_1629).
Step 6: Shikimate 3-phosphate <=> 5-O-(1-Carboxyvinyl)-3-phosphoshikimate. Phosphoenolpyruvate + Shikimate 3-phosphate <=> Orthophosphate + 5-O-(1-Carboxyvinyl)-3-phosphoshikimate (R03460, EC 2.5.1.19). Catalysed by 3-phosphoshikimate 1-carboxyvinyltransferase: aroA (HSR122_1098).
Step 7: 5-O-(1-Carboxyvinyl)-3-phosphoshikimate <=> Chorismate. 5-O-(1-Carboxyvinyl)-3-phosphoshikimate <=> Chorismate + Orthophosphate (R01714, EC 4.2.3.5). Catalysed by chorismate synthase: aroC (HSR122_3017).

[Ornithine-ammonia cycle (module M00978, partly present)]
Step 1: Ammonia <=> L-Glutamine. ATP + L-Glutamate + Ammonia <=> ADP + Orthophosphate + L-Glutamine (R00253, EC 6.3.1.2). Catalysed by glutamine synthetase: HSR122_2194, glnA (HSR122_2908).
Step 2: L-Glutamine <=> Carbamoyl phosphate. 2 ATP + L-Glutamine + HCO3- + H2O <=> 2 ADP + Orthophosphate + L-Glutamate + Carbamoyl phosphate (R00575, EC 6.3.5.5). Catalysed by carbamoyl-phosphate synthase large subunit: carB (HSR122_0245); carbamoyl-phosphate synthase small subunit: carA (HSR122_0037).
Step 3: Carbamoyl phosphate <=> L-Citrulline. Carbamoyl phosphate + L-Ornithine <=> Orthophosphate + L-Citrulline (R01398, EC 2.1.3.3). Catalysed by ornithine carbamoyltransferase: argF (HSR122_1700).
Step 4: L-Citrulline <=> N-(L-Arginino)succinate. ATP + L-Citrulline + L-Aspartate <=> AMP + Diphosphate + N-(L-Arginino)succinate (R01954, EC 6.3.4.5). Catalysed by argininosuccinate synthase: argG (HSR122_1708).
Step 5: N-(L-Arginino)succinate <=> L-Arginine. N-(L-Arginino)succinate <=> Fumarate + L-Arginine (R01086, EC 4.3.2.1). Catalysed by argininosuccinate lyase: argH (HSR122_1707).
Step 6: L-Arginine <=> CO2 + Ammonia. Reaction R13308. No gene is listed for this step.

[Pantothenate biosynthesis, valine/L-aspartate => pantothenate (module M00119, partly present)]
Step 1: L-Valine <=> 3-Methyl-2-oxobutanoic acid. Reaction R01214 (ilvE, ilvE2), as in step 5 of module M00019.
Step 2: 3-Methyl-2-oxobutanoic acid <=> 2-Dehydropantoate. 5,10-Methylenetetrahydrofolate + 3-Methyl-2-oxobutanoic acid + H2O <=> Tetrahydrofolate + 2-Dehydropantoate (R01226, EC 2.1.2.11). Catalysed by 3-methyl-2-oxobutanoate hydroxymethyltransferase: panB (HSR122_2158).
Step 3: 2-Dehydropantoate <=> (R)-Pantoate. (R)-Pantoate + NADP+ <=> 2-Dehydropantoate + NADPH + H+ (R02472, EC 1.1.1.169). Catalysed by 2-dehydropantoate 2-reductase: apbA (HSR122_1168).
Step 4: New starting compound: L-Aspartate <=> beta-Alanine. L-Aspartate <=> beta-Alanine + CO2 (R00489, EC 4.1.1.11). Catalysed by tyrosine decarboxylase / aspartate 1-decarboxylase: mfnA (HSR122_0241).
Step 5: (R)-Pantoate + beta-Alanine <=> Pantothenate. Reaction R02473. No gene is listed for this step.

[Phenylalanine biosynthesis, chorismate => phenylpyruvate => phenylalanine (module M00024, partly present)]
Step 1: Chorismate <=> Prephenate (R01715, EC 5.4.99.5). Catalysed by chorismate mutase: pheA (HSR122_1628).
Step 2: Prephenate <=> Phenylpyruvate. Prephenate <=> Phenylpyruvate + H2O + CO2 (R01373, EC 4.2.1.51). Catalysed by prephenate dehydratase: pheA2 (HSR122_2875).
Step 3: Phenylpyruvate <=> L-Phenylalanine. L-Phenylalanine + 2-Oxoglutarate <=> Phenylpyruvate + L-Glutamate (R00694, EC 2.6.1.1, 2.6.1.9). Catalysed by aspartate aminotransferase: HSR122_0410, HSR122_1146; histidinol-phosphate aminotransferase: hisC.

[Heme biosynthesis, archaea, siroheme => heme (module M00847, partly present)]
Step 1: Siroheme <=> 12,18-Didecarboxysiroheme. Reaction R12000. No gene is listed for this step.
Step 2: 12,18-Didecarboxysiroheme <=> Fe-coproporphyrin III (R12001). Catalysed by Fe-coproporphyrin III synthase: HSR122_0699.
Step 3: Fe-coproporphyrin III <=> Heme. Fe-coproporphyrin III + 2 S-Adenosyl-L-methionine <=> Heme + 2 CO2 + 2 5'-Deoxyadenosine + 2 L-Methionine (R12002, EC 1.3.98.6). Catalysed by AdoMet-dependent heme synthase: HSR122_0153. Alternatively: Fe-coproporphyrin III + 2 Hydrogen peroxide <=> Heme + 2 CO2 + 4 H2O (R11522, EC 1.3.98.5). Catalysed by hydrogen peroxide-dependent heme synthase: ywfI (HSR122_0255).

[Zeaxanthin biosynthesis, lycopene => beta-carotene => zeaxanthin (module M01045, partly present)]
Step 1: Lycopene <=> gamma-Carotene (R05341, EC 5.5.1.19). Catalysed by lycopene beta-cyclase: HSR122_2590.
Step 2: gamma-Carotene <=> beta-Carotene (R03824, EC 5.5.1.19). Catalysed by lycopene beta-cyclase: HSR122_2590.
Step 3: beta-Carotene <=> beta-Cryptoxanthin. Reaction R07558. No gene is listed for this step.
Step 4: beta-Cryptoxanthin <=> Zeaxanthin. Reaction R07559. No gene is listed for this step.

[Further reactions]
* trans,trans-Farnesyl diphosphate <=> Presqualene diphosphate. 2 trans,trans-Farnesyl diphosphate <=> Diphosphate + Presqualene diphosphate (R00702, EC 2.5.1.21). Catalysed by farnesyl-diphosphate farnesyltransferase: erg92 (HSR122_1540).
* Presqualene diphosphate <=> Squalene. Presqualene diphosphate + NADPH + H+ <=> Diphosphate + Squalene + NADP+ (R02872, EC 2.5.1.21). Catalysed by farnesyl-diphosphate farnesyltransferase: erg92.
* 3-Oxo-OPC8-CoA <=> OPC6-CoA. OPC6-CoA + Acetyl-CoA <=> CoA + 3-Oxo-OPC8-CoA (R07891, EC 2.3.1.16). Catalysed by acetyl-CoA acyltransferase: paaJ2.
* 3-Oxo-OPC6-CoA <=> OPC4-CoA. OPC4-CoA + Acetyl-CoA <=> CoA + 3-Oxo-OPC6-CoA (R07895, EC 2.3.1.16). Catalysed by acetyl-CoA acyltransferase: paaJ2.
* 3-Oxo-OPC4-CoA <=> (+)-7-Isojasmonic acid CoA. (+)-7-Isojasmonic acid CoA + Acetyl-CoA <=> CoA + 3-Oxo-OPC4-CoA (R07899, EC 2.3.1.16). Catalysed by acetyl-CoA acyltransferase: paaJ2.
* Geranylgeranyl diphosphate <=> Prephytoene diphosphate. 2 Geranylgeranyl diphosphate <=> Diphosphate + Prephytoene diphosphate (R02065, EC 2.5.1.32). Catalysed by 15-cis-phytoene synthase: erg9 (HSR122_1469).
* Prephytoene diphosphate <=> 15-cis-Phytoene. Prephytoene diphosphate <=> Diphosphate + 15-cis-Phytoene (R04218, EC 2.5.1.32). Catalysed by 15-cis-phytoene synthase: erg9.
* D-Ribulose 1,5-bisphosphate <=> 2-Phosphoglycolate + 3-Phospho-D-glycerate. D-Ribulose 1,5-bisphosphate + Oxygen <=> 3-Phospho-D-glycerate + 2-Phosphoglycolate (R03140, EC 4.1.1.39). Catalysed by ribulose-bisphosphate carboxylase large chain: rbcL (HSR122_0922).
* 2-Phosphoglycolate <=> Glycolate. 2-Phosphoglycolate + H2O <=> Glycolate + Orthophosphate (R01334, EC 3.1.3.18). Catalysed by phosphoglycolate phosphatase: gph4 (HSR122_1821), gph5 (HSR122_2159); phosphoglycolate phosphatase: cof (HSR122_1462).
* Glycine <=> L-Serine. 5,10-Methylenetetrahydrofolate + Glycine + H2O <=> Tetrahydrofolate + L-Serine (R00945, EC 2.1.2.1). Catalysed by glycine hydroxymethyltransferase: glyA (HSR122_1301).
* Glycine <=> Ammonia. Glycine + Tetrahydrofolate + NAD+ <=> 5,10-Methylenetetrahydrofolate + Ammonia + CO2 + NADH + H+ (R01221, EC 1.4.1.27). Catalysed by glycine cleavage system P protein (glycine dehydrogenase) subunit 1: gcvP2 (HSR122_1236); glycine cleavage system P protein (glycine dehydrogenase) subunit 2: gcvP (HSR122_1235); dihydrolipoyl dehydrogenase: aceF (HSR122_0531); glycine cleavage system T protein (aminomethyltransferase): gcvT (HSR122_0517), gcvT2 (HSR122_1420); glycine cleavage system H protein: gcvH (HSR122_1419).
* D-Ribulose 5-phosphate <=> L-3,4-Dihydroxybutan-2-one 4-phosphate. D-Ribulose 5-phosphate <=> L-3,4-Dihydroxybutan-2-one 4-phosphate + Formate (R07281, EC 4.1.99.12). Catalysed by 3,4-dihydroxy 2-butanone 4-phosphate synthase: ribB (HSR122_1887).
* 5-Amino-6-(1-D-ribitylamino)uracil + L-3,4-Dihydroxybutan-2-one 4-phosphate <=> 6,7-Dimethyl-8-(D-ribityl)lumazine. 5-Amino-6-(1-D-ribitylamino)uracil + L-3,4-Dihydroxybutan-2-one 4-phosphate <=> 6,7-Dimethyl-8-(D-ribityl)lumazine + 2 H2O + Orthophosphate (R04457, EC 2.5.1.78). Catalysed by 6,7-dimethyl-8-ribityllumazine synthase: ribH (HSR122_0409).
